One subsystem of test (arendma/Crekapp), a genome-scale metabolic model of an organism or community that the file does not name: 1638 reactions and 56 genes (part 11 of 13).

1211. triacylglycerol acylhydrolase (18:1(11Z)/18:1(11Z)/18:1(11Z)) (No11)
   2.7778e-07 prot_A0A2K3D710 + pmet_TAGAH18111Z18111Z18111Z -> 1,2-Diacyl-sn-glycerol (1,2-di-(11Z)-octadecenoyl, 18:1(11Z)/18:1(11Z)) + H+ + octadecenoate (18:1(11Z))  (cytosol)
   Genes: A0A2K3D710

1212. triacylglycerol acylhydrolase (18:1(11Z)/18:1(11Z)/18:1(11Z)) (No12)
   2.7778e-07 prot_A0A2K3D3D3 + pmet_TAGAH18111Z18111Z18111Z -> 1,2-Diacyl-sn-glycerol (1,2-di-(11Z)-octadecenoyl, 18:1(11Z)/18:1(11Z)) + H+ + octadecenoate (18:1(11Z))  (cytosol)
   Genes: A0A2K3D3D3

1213. triacylglycerol acylhydrolase (18:1(11Z)/18:1(11Z)/18:1(11Z)) (No13)
   2.7778e-07 prot_A0A2K3CNS0 + pmet_TAGAH18111Z18111Z18111Z -> 1,2-Diacyl-sn-glycerol (1,2-di-(11Z)-octadecenoyl, 18:1(11Z)/18:1(11Z)) + H+ + octadecenoate (18:1(11Z))  (cytosol)
   Genes: A0A2K3CNS0

1214. triacylglycerol acylhydrolase (18:1(11Z)/18:1(11Z)/18:1(11Z)) (No14)
   2.7778e-07 prot_A0A2K3CNU4 + pmet_TAGAH18111Z18111Z18111Z -> 1,2-Diacyl-sn-glycerol (1,2-di-(11Z)-octadecenoyl, 18:1(11Z)/18:1(11Z)) + H+ + octadecenoate (18:1(11Z))  (cytosol)
   Genes: A0A2K3CNU4

1215. triacylglycerol acylhydrolase (18:1(11Z)/18:1(11Z)/18:1(11Z)) (No15)
   2.7778e-07 prot_A0A2K3DJ66 + pmet_TAGAH18111Z18111Z18111Z -> 1,2-Diacyl-sn-glycerol (1,2-di-(11Z)-octadecenoyl, 18:1(11Z)/18:1(11Z)) + H+ + octadecenoate (18:1(11Z))  (cytosol)
   Genes: A0A2K3DJ66

1216. acyl-CoA: diacylglycerol acyltransferase (18:1(11Z)) (No2)
   7.1408e-08 prot_R9YW17 + pmet_ACOADAGAT18111Z18111Z18111Z -> Coenzyme A + Triacylglycerol (18:1(11Z)/18:1(11Z)/18:1(11Z))  (cytosol)
   Genes: R9YW17

1217. acyl-CoA: diacylglycerol acyltransferase (18:1(11Z)) (No3)
   7.1408e-08 prot_A8IXB2 + pmet_ACOADAGAT18111Z18111Z18111Z -> Coenzyme A + Triacylglycerol (18:1(11Z)/18:1(11Z)/18:1(11Z))  (cytosol)
   Genes: A8IXB2

1218. acyl-CoA: diacylglycerol acyltransferase (18:1(11Z)) (No4)
   7.1408e-08 prot_A8J110 + pmet_ACOADAGAT18111Z18111Z18111Z -> Coenzyme A + Triacylglycerol (18:1(11Z)/18:1(11Z)/18:1(11Z))  (cytosol)
   Genes: A8J110

1219. acyl-CoA: diacylglycerol acyltransferase (18:1(11Z)) (No5)
   7.1408e-08 prot_A8INZ7 + pmet_ACOADAGAT18111Z18111Z18111Z -> Coenzyme A + Triacylglycerol (18:1(11Z)/18:1(11Z)/18:1(11Z))  (cytosol)
   Genes: A8INZ7

1220. acyl-CoA: diacylglycerol acyltransferase (18:1(11Z)) (No6)
   7.1408e-08 prot_A0A2K3E0F5 + pmet_ACOADAGAT18111Z18111Z18111Z -> Coenzyme A + Triacylglycerol (18:1(11Z)/18:1(11Z)/18:1(11Z))  (cytosol)
   Genes: A0A2K3E0F5

1221. glycerol-3-phosphate: acyl-coa acyltransferase (18:1(11Z)) (No1)
   Glycerol 3-phosphate + (11Z)-octadecenoyl-coa + 0.0030259 prot_H9CTH0 -> 1-octadec-11-enoyl-sn-glycerol 3-phosphate + Coenzyme A  (cytosol)
   Genes: H9CTH0

1222. 1,2-diacyl-sn-glycerol acylhydrolase (16:0/18:1(11Z)) (No2)
   pmet_DAGAH16018111Z + 2.7778e-07 prot_A0A2K3DV73 -> H+ + 1-monoacylglycerol (16:0) + octadecenoate (18:1(11Z))  (cytosol)
   Genes: A0A2K3DV73

1223. 1,2-diacyl-sn-glycerol acylhydrolase (16:0/18:1(11Z)) (No3)
   pmet_DAGAH16018111Z + 2.7778e-07 prot_A0A2K3CX99 -> H+ + 1-monoacylglycerol (16:0) + octadecenoate (18:1(11Z))  (cytosol)
   Genes: A0A2K3CX99

1224. 1,2-diacyl-sn-glycerol acylhydrolase (16:0/18:1(11Z)) (No4)
   pmet_DAGAH16018111Z + 2.7778e-07 prot_A0A2K3CXJ3 -> H+ + 1-monoacylglycerol (16:0) + octadecenoate (18:1(11Z))  (cytosol)
   Genes: A0A2K3CXJ3

1225. 1,2-diacyl-sn-glycerol acylhydrolase (16:0/18:1(11Z)) (No5)
   pmet_DAGAH16018111Z + 2.7778e-07 prot_A8J056 -> H+ + 1-monoacylglycerol (16:0) + octadecenoate (18:1(11Z))  (cytosol)
   Genes: A8J056

1226. 1,2-diacyl-sn-glycerol acylhydrolase (16:0/18:1(11Z)) (No6)
   pmet_DAGAH16018111Z + 2.7778e-07 prot_A0A2K3DYG4 -> H+ + 1-monoacylglycerol (16:0) + octadecenoate (18:1(11Z))  (cytosol)
   Genes: A0A2K3DYG4

1227. 1,2-diacyl-sn-glycerol acylhydrolase (16:0/18:1(11Z)) (No7)
   pmet_DAGAH16018111Z + 2.7778e-07 prot_A0A2K3DSP4 -> H+ + 1-monoacylglycerol (16:0) + octadecenoate (18:1(11Z))  (cytosol)
   Genes: A0A2K3DSP4

1228. 1,2-diacyl-sn-glycerol acylhydrolase (16:0/18:1(11Z)) (No8)
   pmet_DAGAH16018111Z + 2.7778e-07 prot_A0A2K3DNL2 -> H+ + 1-monoacylglycerol (16:0) + octadecenoate (18:1(11Z))  (cytosol)
   Genes: A0A2K3DNL2

1229. 1,2-diacyl-sn-glycerol acylhydrolase (16:0/18:1(11Z)) (No9)
   pmet_DAGAH16018111Z + 2.7778e-07 prot_A0A2K3DJA9 -> H+ + 1-monoacylglycerol (16:0) + octadecenoate (18:1(11Z))  (cytosol)
   Genes: A0A2K3DJA9

1230. 1,2-diacyl-sn-glycerol acylhydrolase (16:0/18:1(11Z)) (No10)
   pmet_DAGAH16018111Z + 2.7778e-07 prot_A0A2K3D712 -> H+ + 1-monoacylglycerol (16:0) + octadecenoate (18:1(11Z))  (cytosol)
   Genes: A0A2K3D712

1231. 1,2-diacyl-sn-glycerol acylhydrolase (16:0/18:1(11Z)) (No11)
   pmet_DAGAH16018111Z + 2.7778e-07 prot_A0A2K3D710 -> H+ + 1-monoacylglycerol (16:0) + octadecenoate (18:1(11Z))  (cytosol)
   Genes: A0A2K3D710

1232. 1,2-diacyl-sn-glycerol acylhydrolase (16:0/18:1(11Z)) (No12)
   pmet_DAGAH16018111Z + 2.7778e-07 prot_A0A2K3D3D3 -> H+ + 1-monoacylglycerol (16:0) + octadecenoate (18:1(11Z))  (cytosol)
   Genes: A0A2K3D3D3

1233. 1,2-diacyl-sn-glycerol acylhydrolase (16:0/18:1(11Z)) (No13)
   pmet_DAGAH16018111Z + 2.7778e-07 prot_A0A2K3CNS0 -> H+ + 1-monoacylglycerol (16:0) + octadecenoate (18:1(11Z))  (cytosol)
   Genes: A0A2K3CNS0

1234. 1,2-diacyl-sn-glycerol acylhydrolase (16:0/18:1(11Z)) (No14)
   pmet_DAGAH16018111Z + 2.7778e-07 prot_A0A2K3CNU4 -> H+ + 1-monoacylglycerol (16:0) + octadecenoate (18:1(11Z))  (cytosol)
   Genes: A0A2K3CNU4

1235. 1,2-diacyl-sn-glycerol acylhydrolase (16:0/18:1(11Z)) (No15)
   pmet_DAGAH16018111Z + 2.7778e-07 prot_A0A2K3DJ66 -> H+ + 1-monoacylglycerol (16:0) + octadecenoate (18:1(11Z))  (cytosol)
   Genes: A0A2K3DJ66

1236. diacylglycerol kinase (16:0/18:1(11Z)) (arm)
   1,2-Diacyl-sn-glycerol (1-hexadecanoyl,2-(11Z)-octadecenoyl, 16:0/18:1(11Z)) + ATP -> pmet_DAGK16018111Z  (cytosol)
   Genes: A0A2K3DIF0 or A0A2K3DJB5

1237. diacylglycerol kinase (16:0/18:1(11Z)) (No1)
   pmet_DAGK16018111Z + 1.2077e-05 prot_A0A2K3DIF0 -> ADP + H+ + 1-hexadecanoyl,2-(11Z)-octadecenoyl-sn-glycerol 3-phosphate  (cytosol)
   Genes: A0A2K3DIF0

1238. diacylglycerol kinase (16:0/18:1(11Z)) (No2)
   pmet_DAGK16018111Z + 1.2077e-05 prot_A0A2K3DJB5 -> ADP + H+ + 1-hexadecanoyl,2-(11Z)-octadecenoyl-sn-glycerol 3-phosphate  (cytosol)
   Genes: A0A2K3DJB5

1239. triacylglycerol acylhydrolase (16:0/18:1(11Z)/18:4(5Z,9Z,12Z,15Z)) (No2)
   2.7778e-07 prot_A0A2K3DV73 + pmet_TAGAH16018111Z1845Z9Z12Z15Z -> 1,2-Diacyl-sn-glycerol (1-hexadecanoyl,2-(11Z)-octadecenoyl, 16:0/18:1(11Z)) + coniferonic acid (18:4(5Z,9Z,12Z,15Z))  (cytosol)
   Genes: A0A2K3DV73

1240. triacylglycerol acylhydrolase (16:0/18:1(11Z)/18:4(5Z,9Z,12Z,15Z)) (No3)
   2.7778e-07 prot_A0A2K3CX99 + pmet_TAGAH16018111Z1845Z9Z12Z15Z -> 1,2-Diacyl-sn-glycerol (1-hexadecanoyl,2-(11Z)-octadecenoyl, 16:0/18:1(11Z)) + coniferonic acid (18:4(5Z,9Z,12Z,15Z))  (cytosol)
   Genes: A0A2K3CX99

1241. triacylglycerol acylhydrolase (16:0/18:1(11Z)/18:4(5Z,9Z,12Z,15Z)) (No4)
   2.7778e-07 prot_A0A2K3CXJ3 + pmet_TAGAH16018111Z1845Z9Z12Z15Z -> 1,2-Diacyl-sn-glycerol (1-hexadecanoyl,2-(11Z)-octadecenoyl, 16:0/18:1(11Z)) + coniferonic acid (18:4(5Z,9Z,12Z,15Z))  (cytosol)
   Genes: A0A2K3CXJ3

1242. triacylglycerol acylhydrolase (16:0/18:1(11Z)/18:4(5Z,9Z,12Z,15Z)) (No5)
   2.7778e-07 prot_A8J056 + pmet_TAGAH16018111Z1845Z9Z12Z15Z -> 1,2-Diacyl-sn-glycerol (1-hexadecanoyl,2-(11Z)-octadecenoyl, 16:0/18:1(11Z)) + coniferonic acid (18:4(5Z,9Z,12Z,15Z))  (cytosol)
   Genes: A8J056

1243. triacylglycerol acylhydrolase (16:0/18:1(11Z)/18:4(5Z,9Z,12Z,15Z)) (No6)
   2.7778e-07 prot_A0A2K3DYG4 + pmet_TAGAH16018111Z1845Z9Z12Z15Z -> 1,2-Diacyl-sn-glycerol (1-hexadecanoyl,2-(11Z)-octadecenoyl, 16:0/18:1(11Z)) + coniferonic acid (18:4(5Z,9Z,12Z,15Z))  (cytosol)
   Genes: A0A2K3DYG4

1244. triacylglycerol acylhydrolase (16:0/18:1(11Z)/18:4(5Z,9Z,12Z,15Z)) (No7)
   2.7778e-07 prot_A0A2K3DSP4 + pmet_TAGAH16018111Z1845Z9Z12Z15Z -> 1,2-Diacyl-sn-glycerol (1-hexadecanoyl,2-(11Z)-octadecenoyl, 16:0/18:1(11Z)) + coniferonic acid (18:4(5Z,9Z,12Z,15Z))  (cytosol)
   Genes: A0A2K3DSP4

1245. triacylglycerol acylhydrolase (16:0/18:1(11Z)/18:4(5Z,9Z,12Z,15Z)) (No8)
   2.7778e-07 prot_A0A2K3DNL2 + pmet_TAGAH16018111Z1845Z9Z12Z15Z -> 1,2-Diacyl-sn-glycerol (1-hexadecanoyl,2-(11Z)-octadecenoyl, 16:0/18:1(11Z)) + coniferonic acid (18:4(5Z,9Z,12Z,15Z))  (cytosol)
   Genes: A0A2K3DNL2

1246. triacylglycerol acylhydrolase (16:0/18:1(11Z)/18:4(5Z,9Z,12Z,15Z)) (No9)
   2.7778e-07 prot_A0A2K3DJA9 + pmet_TAGAH16018111Z1845Z9Z12Z15Z -> 1,2-Diacyl-sn-glycerol (1-hexadecanoyl,2-(11Z)-octadecenoyl, 16:0/18:1(11Z)) + coniferonic acid (18:4(5Z,9Z,12Z,15Z))  (cytosol)
   Genes: A0A2K3DJA9

1247. triacylglycerol acylhydrolase (16:0/18:1(11Z)/18:4(5Z,9Z,12Z,15Z)) (No10)
   2.7778e-07 prot_A0A2K3D712 + pmet_TAGAH16018111Z1845Z9Z12Z15Z -> 1,2-Diacyl-sn-glycerol (1-hexadecanoyl,2-(11Z)-octadecenoyl, 16:0/18:1(11Z)) + coniferonic acid (18:4(5Z,9Z,12Z,15Z))  (cytosol)
   Genes: A0A2K3D712

1248. triacylglycerol acylhydrolase (16:0/18:1(11Z)/18:4(5Z,9Z,12Z,15Z)) (No11)
   2.7778e-07 prot_A0A2K3D710 + pmet_TAGAH16018111Z1845Z9Z12Z15Z -> 1,2-Diacyl-sn-glycerol (1-hexadecanoyl,2-(11Z)-octadecenoyl, 16:0/18:1(11Z)) + coniferonic acid (18:4(5Z,9Z,12Z,15Z))  (cytosol)
   Genes: A0A2K3D710

1249. triacylglycerol acylhydrolase (16:0/18:1(11Z)/18:4(5Z,9Z,12Z,15Z)) (No12)
   2.7778e-07 prot_A0A2K3D3D3 + pmet_TAGAH16018111Z1845Z9Z12Z15Z -> 1,2-Diacyl-sn-glycerol (1-hexadecanoyl,2-(11Z)-octadecenoyl, 16:0/18:1(11Z)) + coniferonic acid (18:4(5Z,9Z,12Z,15Z))  (cytosol)
   Genes: A0A2K3D3D3

1250. triacylglycerol acylhydrolase (16:0/18:1(11Z)/18:4(5Z,9Z,12Z,15Z)) (No13)
   2.7778e-07 prot_A0A2K3CNS0 + pmet_TAGAH16018111Z1845Z9Z12Z15Z -> 1,2-Diacyl-sn-glycerol (1-hexadecanoyl,2-(11Z)-octadecenoyl, 16:0/18:1(11Z)) + coniferonic acid (18:4(5Z,9Z,12Z,15Z))  (cytosol)
   Genes: A0A2K3CNS0

1251. triacylglycerol acylhydrolase (16:0/18:1(11Z)/18:4(5Z,9Z,12Z,15Z)) (No14)
   2.7778e-07 prot_A0A2K3CNU4 + pmet_TAGAH16018111Z1845Z9Z12Z15Z -> 1,2-Diacyl-sn-glycerol (1-hexadecanoyl,2-(11Z)-octadecenoyl, 16:0/18:1(11Z)) + coniferonic acid (18:4(5Z,9Z,12Z,15Z))  (cytosol)
   Genes: A0A2K3CNU4

1252. triacylglycerol acylhydrolase (16:0/18:1(11Z)/18:4(5Z,9Z,12Z,15Z)) (No15)
   2.7778e-07 prot_A0A2K3DJ66 + pmet_TAGAH16018111Z1845Z9Z12Z15Z -> 1,2-Diacyl-sn-glycerol (1-hexadecanoyl,2-(11Z)-octadecenoyl, 16:0/18:1(11Z)) + coniferonic acid (18:4(5Z,9Z,12Z,15Z))  (cytosol)
   Genes: A0A2K3DJ66

1253. acyl-CoA: diacylglycerol acyltransferase (18:4(5Z,9Z,12Z,15Z)) (No2)
   7.1408e-08 prot_R9YW17 + pmet_ACOADAGAT16018111Z1845Z9Z12Z15Z -> Coenzyme A + Triacylglycerol (16:0/18:1(11Z)/18:4(5Z,9Z,12Z,15Z))  (cytosol)
   Genes: R9YW17

1254. acyl-CoA: diacylglycerol acyltransferase (18:4(5Z,9Z,12Z,15Z)) (No3)
   7.1408e-08 prot_A8IXB2 + pmet_ACOADAGAT16018111Z1845Z9Z12Z15Z -> Coenzyme A + Triacylglycerol (16:0/18:1(11Z)/18:4(5Z,9Z,12Z,15Z))  (cytosol)
   Genes: A8IXB2

1255. acyl-CoA: diacylglycerol acyltransferase (18:4(5Z,9Z,12Z,15Z)) (No4)
   7.1408e-08 prot_A8J110 + pmet_ACOADAGAT16018111Z1845Z9Z12Z15Z -> Coenzyme A + Triacylglycerol (16:0/18:1(11Z)/18:4(5Z,9Z,12Z,15Z))  (cytosol)
   Genes: A8J110

1256. acyl-CoA: diacylglycerol acyltransferase (18:4(5Z,9Z,12Z,15Z)) (No5)
   7.1408e-08 prot_A8INZ7 + pmet_ACOADAGAT16018111Z1845Z9Z12Z15Z -> Coenzyme A + Triacylglycerol (16:0/18:1(11Z)/18:4(5Z,9Z,12Z,15Z))  (cytosol)
   Genes: A8INZ7

1257. acyl-CoA: diacylglycerol acyltransferase (18:4(5Z,9Z,12Z,15Z)) (No6)
   7.1408e-08 prot_A0A2K3E0F5 + pmet_ACOADAGAT16018111Z1845Z9Z12Z15Z -> Coenzyme A + Triacylglycerol (16:0/18:1(11Z)/18:4(5Z,9Z,12Z,15Z))  (cytosol)
   Genes: A0A2K3E0F5

1258. triacylglycerol acylhydrolase (16:0/18:1(11Z)/18:3(5Z,9Z,12Z)) (No2)
   2.7778e-07 prot_A0A2K3DV73 + pmet_TAGAH16018111Z1835Z9Z12Z -> 1,2-Diacyl-sn-glycerol (1-hexadecanoyl,2-(11Z)-octadecenoyl, 16:0/18:1(11Z)) + H+ + pinolenic acid (18:3(5Z,9Z,12Z))  (cytosol)
   Genes: A0A2K3DV73

1259. triacylglycerol acylhydrolase (16:0/18:1(11Z)/18:3(5Z,9Z,12Z)) (No3)
   2.7778e-07 prot_A0A2K3CX99 + pmet_TAGAH16018111Z1835Z9Z12Z -> 1,2-Diacyl-sn-glycerol (1-hexadecanoyl,2-(11Z)-octadecenoyl, 16:0/18:1(11Z)) + H+ + pinolenic acid (18:3(5Z,9Z,12Z))  (cytosol)
   Genes: A0A2K3CX99

1260. triacylglycerol acylhydrolase (16:0/18:1(11Z)/18:3(5Z,9Z,12Z)) (No4)
   2.7778e-07 prot_A0A2K3CXJ3 + pmet_TAGAH16018111Z1835Z9Z12Z -> 1,2-Diacyl-sn-glycerol (1-hexadecanoyl,2-(11Z)-octadecenoyl, 16:0/18:1(11Z)) + H+ + pinolenic acid (18:3(5Z,9Z,12Z))  (cytosol)
   Genes: A0A2K3CXJ3

1261. triacylglycerol acylhydrolase (16:0/18:1(11Z)/18:3(5Z,9Z,12Z)) (No5)
   2.7778e-07 prot_A8J056 + pmet_TAGAH16018111Z1835Z9Z12Z -> 1,2-Diacyl-sn-glycerol (1-hexadecanoyl,2-(11Z)-octadecenoyl, 16:0/18:1(11Z)) + H+ + pinolenic acid (18:3(5Z,9Z,12Z))  (cytosol)
   Genes: A8J056

1262. triacylglycerol acylhydrolase (16:0/18:1(11Z)/18:3(5Z,9Z,12Z)) (No6)
   2.7778e-07 prot_A0A2K3DYG4 + pmet_TAGAH16018111Z1835Z9Z12Z -> 1,2-Diacyl-sn-glycerol (1-hexadecanoyl,2-(11Z)-octadecenoyl, 16:0/18:1(11Z)) + H+ + pinolenic acid (18:3(5Z,9Z,12Z))  (cytosol)
   Genes: A0A2K3DYG4

1263. triacylglycerol acylhydrolase (16:0/18:1(11Z)/18:3(5Z,9Z,12Z)) (No7)
   2.7778e-07 prot_A0A2K3DSP4 + pmet_TAGAH16018111Z1835Z9Z12Z -> 1,2-Diacyl-sn-glycerol (1-hexadecanoyl,2-(11Z)-octadecenoyl, 16:0/18:1(11Z)) + H+ + pinolenic acid (18:3(5Z,9Z,12Z))  (cytosol)
   Genes: A0A2K3DSP4

1264. triacylglycerol acylhydrolase (16:0/18:1(11Z)/18:3(5Z,9Z,12Z)) (No8)
   2.7778e-07 prot_A0A2K3DNL2 + pmet_TAGAH16018111Z1835Z9Z12Z -> 1,2-Diacyl-sn-glycerol (1-hexadecanoyl,2-(11Z)-octadecenoyl, 16:0/18:1(11Z)) + H+ + pinolenic acid (18:3(5Z,9Z,12Z))  (cytosol)
   Genes: A0A2K3DNL2

1265. triacylglycerol acylhydrolase (16:0/18:1(11Z)/18:3(5Z,9Z,12Z)) (No9)
   2.7778e-07 prot_A0A2K3DJA9 + pmet_TAGAH16018111Z1835Z9Z12Z -> 1,2-Diacyl-sn-glycerol (1-hexadecanoyl,2-(11Z)-octadecenoyl, 16:0/18:1(11Z)) + H+ + pinolenic acid (18:3(5Z,9Z,12Z))  (cytosol)
   Genes: A0A2K3DJA9

1266. triacylglycerol acylhydrolase (16:0/18:1(11Z)/18:3(5Z,9Z,12Z)) (No10)
   2.7778e-07 prot_A0A2K3D712 + pmet_TAGAH16018111Z1835Z9Z12Z -> 1,2-Diacyl-sn-glycerol (1-hexadecanoyl,2-(11Z)-octadecenoyl, 16:0/18:1(11Z)) + H+ + pinolenic acid (18:3(5Z,9Z,12Z))  (cytosol)
   Genes: A0A2K3D712

1267. triacylglycerol acylhydrolase (16:0/18:1(11Z)/18:3(5Z,9Z,12Z)) (No11)
   2.7778e-07 prot_A0A2K3D710 + pmet_TAGAH16018111Z1835Z9Z12Z -> 1,2-Diacyl-sn-glycerol (1-hexadecanoyl,2-(11Z)-octadecenoyl, 16:0/18:1(11Z)) + H+ + pinolenic acid (18:3(5Z,9Z,12Z))  (cytosol)
   Genes: A0A2K3D710

1268. triacylglycerol acylhydrolase (16:0/18:1(11Z)/18:3(5Z,9Z,12Z)) (No12)
   2.7778e-07 prot_A0A2K3D3D3 + pmet_TAGAH16018111Z1835Z9Z12Z -> 1,2-Diacyl-sn-glycerol (1-hexadecanoyl,2-(11Z)-octadecenoyl, 16:0/18:1(11Z)) + H+ + pinolenic acid (18:3(5Z,9Z,12Z))  (cytosol)
   Genes: A0A2K3D3D3

1269. triacylglycerol acylhydrolase (16:0/18:1(11Z)/18:3(5Z,9Z,12Z)) (No13)
   2.7778e-07 prot_A0A2K3CNS0 + pmet_TAGAH16018111Z1835Z9Z12Z -> 1,2-Diacyl-sn-glycerol (1-hexadecanoyl,2-(11Z)-octadecenoyl, 16:0/18:1(11Z)) + H+ + pinolenic acid (18:3(5Z,9Z,12Z))  (cytosol)
   Genes: A0A2K3CNS0

1270. triacylglycerol acylhydrolase (16:0/18:1(11Z)/18:3(5Z,9Z,12Z)) (No14)
   2.7778e-07 prot_A0A2K3CNU4 + pmet_TAGAH16018111Z1835Z9Z12Z -> 1,2-Diacyl-sn-glycerol (1-hexadecanoyl,2-(11Z)-octadecenoyl, 16:0/18:1(11Z)) + H+ + pinolenic acid (18:3(5Z,9Z,12Z))  (cytosol)
   Genes: A0A2K3CNU4

1271. triacylglycerol acylhydrolase (16:0/18:1(11Z)/18:3(5Z,9Z,12Z)) (No15)
   2.7778e-07 prot_A0A2K3DJ66 + pmet_TAGAH16018111Z1835Z9Z12Z -> 1,2-Diacyl-sn-glycerol (1-hexadecanoyl,2-(11Z)-octadecenoyl, 16:0/18:1(11Z)) + H+ + pinolenic acid (18:3(5Z,9Z,12Z))  (cytosol)
   Genes: A0A2K3DJ66

1272. acyl-CoA: diacylglycerol acyltransferase (18:3(5Z,9Z,12Z)) (No2)
   7.1408e-08 prot_R9YW17 + pmet_ACOADAGAT16018111Z1835Z9Z12Z -> Coenzyme A + Triacylglycerol (16:0/18:1(11Z)/18:3(5Z,9Z,12Z))  (cytosol)
   Genes: R9YW17

1273. acyl-CoA: diacylglycerol acyltransferase (18:3(5Z,9Z,12Z)) (No3)
   7.1408e-08 prot_A8IXB2 + pmet_ACOADAGAT16018111Z1835Z9Z12Z -> Coenzyme A + Triacylglycerol (16:0/18:1(11Z)/18:3(5Z,9Z,12Z))  (cytosol)
   Genes: A8IXB2

1274. acyl-CoA: diacylglycerol acyltransferase (18:3(5Z,9Z,12Z)) (No4)
   7.1408e-08 prot_A8J110 + pmet_ACOADAGAT16018111Z1835Z9Z12Z -> Coenzyme A + Triacylglycerol (16:0/18:1(11Z)/18:3(5Z,9Z,12Z))  (cytosol)
   Genes: A8J110

1275. acyl-CoA: diacylglycerol acyltransferase (18:3(5Z,9Z,12Z)) (No5)
   7.1408e-08 prot_A8INZ7 + pmet_ACOADAGAT16018111Z1835Z9Z12Z -> Coenzyme A + Triacylglycerol (16:0/18:1(11Z)/18:3(5Z,9Z,12Z))  (cytosol)
   Genes: A8INZ7

1276. acyl-CoA: diacylglycerol acyltransferase (18:3(5Z,9Z,12Z)) (No6)
   7.1408e-08 prot_A0A2K3E0F5 + pmet_ACOADAGAT16018111Z1835Z9Z12Z -> Coenzyme A + Triacylglycerol (16:0/18:1(11Z)/18:3(5Z,9Z,12Z))  (cytosol)
   Genes: A0A2K3E0F5

1277. triacylglycerol acylhydrolase (16:0/18:1(11Z)/16:0) (No2)
   2.7778e-07 prot_A0A2K3DV73 + pmet_TAGAH16018111Z160 -> 1,2-Diacyl-sn-glycerol (1-hexadecanoyl,2-(11Z)-octadecenoyl, 16:0/18:1(11Z)) + H+ + Hexadecanoate (n-C16:0)  (cytosol)
   Genes: A0A2K3DV73

1278. triacylglycerol acylhydrolase (16:0/18:1(11Z)/16:0) (No3)
   2.7778e-07 prot_A0A2K3CX99 + pmet_TAGAH16018111Z160 -> 1,2-Diacyl-sn-glycerol (1-hexadecanoyl,2-(11Z)-octadecenoyl, 16:0/18:1(11Z)) + H+ + Hexadecanoate (n-C16:0)  (cytosol)
   Genes: A0A2K3CX99

1279. triacylglycerol acylhydrolase (16:0/18:1(11Z)/16:0) (No4)
   2.7778e-07 prot_A0A2K3CXJ3 + pmet_TAGAH16018111Z160 -> 1,2-Diacyl-sn-glycerol (1-hexadecanoyl,2-(11Z)-octadecenoyl, 16:0/18:1(11Z)) + H+ + Hexadecanoate (n-C16:0)  (cytosol)
   Genes: A0A2K3CXJ3

1280. triacylglycerol acylhydrolase (16:0/18:1(11Z)/16:0) (No5)
   2.7778e-07 prot_A8J056 + pmet_TAGAH16018111Z160 -> 1,2-Diacyl-sn-glycerol (1-hexadecanoyl,2-(11Z)-octadecenoyl, 16:0/18:1(11Z)) + H+ + Hexadecanoate (n-C16:0)  (cytosol)
   Genes: A8J056

1281. triacylglycerol acylhydrolase (16:0/18:1(11Z)/16:0) (No6)
   2.7778e-07 prot_A0A2K3DYG4 + pmet_TAGAH16018111Z160 -> 1,2-Diacyl-sn-glycerol (1-hexadecanoyl,2-(11Z)-octadecenoyl, 16:0/18:1(11Z)) + H+ + Hexadecanoate (n-C16:0)  (cytosol)
   Genes: A0A2K3DYG4

1282. triacylglycerol acylhydrolase (16:0/18:1(11Z)/16:0) (No7)
   2.7778e-07 prot_A0A2K3DSP4 + pmet_TAGAH16018111Z160 -> 1,2-Diacyl-sn-glycerol (1-hexadecanoyl,2-(11Z)-octadecenoyl, 16:0/18:1(11Z)) + H+ + Hexadecanoate (n-C16:0)  (cytosol)
   Genes: A0A2K3DSP4

1283. triacylglycerol acylhydrolase (16:0/18:1(11Z)/16:0) (No8)
   2.7778e-07 prot_A0A2K3DNL2 + pmet_TAGAH16018111Z160 -> 1,2-Diacyl-sn-glycerol (1-hexadecanoyl,2-(11Z)-octadecenoyl, 16:0/18:1(11Z)) + H+ + Hexadecanoate (n-C16:0)  (cytosol)
   Genes: A0A2K3DNL2

1284. triacylglycerol acylhydrolase (16:0/18:1(11Z)/16:0) (No9)
   2.7778e-07 prot_A0A2K3DJA9 + pmet_TAGAH16018111Z160 -> 1,2-Diacyl-sn-glycerol (1-hexadecanoyl,2-(11Z)-octadecenoyl, 16:0/18:1(11Z)) + H+ + Hexadecanoate (n-C16:0)  (cytosol)
   Genes: A0A2K3DJA9

1285. triacylglycerol acylhydrolase (16:0/18:1(11Z)/16:0) (No10)
   2.7778e-07 prot_A0A2K3D712 + pmet_TAGAH16018111Z160 -> 1,2-Diacyl-sn-glycerol (1-hexadecanoyl,2-(11Z)-octadecenoyl, 16:0/18:1(11Z)) + H+ + Hexadecanoate (n-C16:0)  (cytosol)
   Genes: A0A2K3D712

1286. triacylglycerol acylhydrolase (16:0/18:1(11Z)/16:0) (No11)
   2.7778e-07 prot_A0A2K3D710 + pmet_TAGAH16018111Z160 -> 1,2-Diacyl-sn-glycerol (1-hexadecanoyl,2-(11Z)-octadecenoyl, 16:0/18:1(11Z)) + H+ + Hexadecanoate (n-C16:0)  (cytosol)
   Genes: A0A2K3D710

1287. triacylglycerol acylhydrolase (16:0/18:1(11Z)/16:0) (No12)
   2.7778e-07 prot_A0A2K3D3D3 + pmet_TAGAH16018111Z160 -> 1,2-Diacyl-sn-glycerol (1-hexadecanoyl,2-(11Z)-octadecenoyl, 16:0/18:1(11Z)) + H+ + Hexadecanoate (n-C16:0)  (cytosol)
   Genes: A0A2K3D3D3

1288. triacylglycerol acylhydrolase (16:0/18:1(11Z)/16:0) (No13)
   2.7778e-07 prot_A0A2K3CNS0 + pmet_TAGAH16018111Z160 -> 1,2-Diacyl-sn-glycerol (1-hexadecanoyl,2-(11Z)-octadecenoyl, 16:0/18:1(11Z)) + H+ + Hexadecanoate (n-C16:0)  (cytosol)
   Genes: A0A2K3CNS0

1289. triacylglycerol acylhydrolase (16:0/18:1(11Z)/16:0) (No14)
   2.7778e-07 prot_A0A2K3CNU4 + pmet_TAGAH16018111Z160 -> 1,2-Diacyl-sn-glycerol (1-hexadecanoyl,2-(11Z)-octadecenoyl, 16:0/18:1(11Z)) + H+ + Hexadecanoate (n-C16:0)  (cytosol)
   Genes: A0A2K3CNU4

1290. triacylglycerol acylhydrolase (16:0/18:1(11Z)/16:0) (No15)
   2.7778e-07 prot_A0A2K3DJ66 + pmet_TAGAH16018111Z160 -> 1,2-Diacyl-sn-glycerol (1-hexadecanoyl,2-(11Z)-octadecenoyl, 16:0/18:1(11Z)) + H+ + Hexadecanoate (n-C16:0)  (cytosol)
   Genes: A0A2K3DJ66

1291. acyl-CoA: diacylglycerol acyltransferase (16:0) (No2)
   pmet_ACOADAGAT16018111Z160 + 7.1408e-08 prot_R9YW17 -> Coenzyme A + Triacylglycerol (16:0/18:1(11Z)/16:0)  (cytosol)
   Genes: R9YW17

1292. acyl-CoA: diacylglycerol acyltransferase (16:0) (No3)
   pmet_ACOADAGAT16018111Z160 + 7.1408e-08 prot_A8IXB2 -> Coenzyme A + Triacylglycerol (16:0/18:1(11Z)/16:0)  (cytosol)
   Genes: A8IXB2

1293. acyl-CoA: diacylglycerol acyltransferase (16:0) (No4)
   pmet_ACOADAGAT16018111Z160 + 7.1408e-08 prot_A8J110 -> Coenzyme A + Triacylglycerol (16:0/18:1(11Z)/16:0)  (cytosol)
   Genes: A8J110

1294. acyl-CoA: diacylglycerol acyltransferase (16:0) (No5)
   pmet_ACOADAGAT16018111Z160 + 7.1408e-08 prot_A8INZ7 -> Coenzyme A + Triacylglycerol (16:0/18:1(11Z)/16:0)  (cytosol)
   Genes: A8INZ7

1295. acyl-CoA: diacylglycerol acyltransferase (16:0) (No6)
   pmet_ACOADAGAT16018111Z160 + 7.1408e-08 prot_A0A2K3E0F5 -> Coenzyme A + Triacylglycerol (16:0/18:1(11Z)/16:0)  (cytosol)
   Genes: A0A2K3E0F5

1296. triacylglycerol acylhydrolase (16:0/18:1(11Z)/18:1(9Z)) (No2)
   2.7778e-07 prot_A0A2K3DV73 + pmet_TAGAH16018111Z1819Z -> 1,2-Diacyl-sn-glycerol (1-hexadecanoyl,2-(11Z)-octadecenoyl, 16:0/18:1(11Z)) + H+ + octadecenoate (18:1(9Z))  (cytosol)
   Genes: A0A2K3DV73

1297. triacylglycerol acylhydrolase (16:0/18:1(11Z)/18:1(9Z)) (No3)
   2.7778e-07 prot_A0A2K3CX99 + pmet_TAGAH16018111Z1819Z -> 1,2-Diacyl-sn-glycerol (1-hexadecanoyl,2-(11Z)-octadecenoyl, 16:0/18:1(11Z)) + H+ + octadecenoate (18:1(9Z))  (cytosol)
   Genes: A0A2K3CX99

1298. triacylglycerol acylhydrolase (16:0/18:1(11Z)/18:1(9Z)) (No4)
   2.7778e-07 prot_A0A2K3CXJ3 + pmet_TAGAH16018111Z1819Z -> 1,2-Diacyl-sn-glycerol (1-hexadecanoyl,2-(11Z)-octadecenoyl, 16:0/18:1(11Z)) + H+ + octadecenoate (18:1(9Z))  (cytosol)
   Genes: A0A2K3CXJ3

1299. triacylglycerol acylhydrolase (16:0/18:1(11Z)/18:1(9Z)) (No5)
   2.7778e-07 prot_A8J056 + pmet_TAGAH16018111Z1819Z -> 1,2-Diacyl-sn-glycerol (1-hexadecanoyl,2-(11Z)-octadecenoyl, 16:0/18:1(11Z)) + H+ + octadecenoate (18:1(9Z))  (cytosol)
   Genes: A8J056

1300. triacylglycerol acylhydrolase (16:0/18:1(11Z)/18:1(9Z)) (No6)
   2.7778e-07 prot_A0A2K3DYG4 + pmet_TAGAH16018111Z1819Z -> 1,2-Diacyl-sn-glycerol (1-hexadecanoyl,2-(11Z)-octadecenoyl, 16:0/18:1(11Z)) + H+ + octadecenoate (18:1(9Z))  (cytosol)
   Genes: A0A2K3DYG4

1301. triacylglycerol acylhydrolase (16:0/18:1(11Z)/18:1(9Z)) (No7)
   2.7778e-07 prot_A0A2K3DSP4 + pmet_TAGAH16018111Z1819Z -> 1,2-Diacyl-sn-glycerol (1-hexadecanoyl,2-(11Z)-octadecenoyl, 16:0/18:1(11Z)) + H+ + octadecenoate (18:1(9Z))  (cytosol)
   Genes: A0A2K3DSP4

1302. triacylglycerol acylhydrolase (16:0/18:1(11Z)/18:1(9Z)) (No8)
   2.7778e-07 prot_A0A2K3DNL2 + pmet_TAGAH16018111Z1819Z -> 1,2-Diacyl-sn-glycerol (1-hexadecanoyl,2-(11Z)-octadecenoyl, 16:0/18:1(11Z)) + H+ + octadecenoate (18:1(9Z))  (cytosol)
   Genes: A0A2K3DNL2

1303. triacylglycerol acylhydrolase (16:0/18:1(11Z)/18:1(9Z)) (No9)
   2.7778e-07 prot_A0A2K3DJA9 + pmet_TAGAH16018111Z1819Z -> 1,2-Diacyl-sn-glycerol (1-hexadecanoyl,2-(11Z)-octadecenoyl, 16:0/18:1(11Z)) + H+ + octadecenoate (18:1(9Z))  (cytosol)
   Genes: A0A2K3DJA9

1304. triacylglycerol acylhydrolase (16:0/18:1(11Z)/18:1(9Z)) (No10)
   2.7778e-07 prot_A0A2K3D712 + pmet_TAGAH16018111Z1819Z -> 1,2-Diacyl-sn-glycerol (1-hexadecanoyl,2-(11Z)-octadecenoyl, 16:0/18:1(11Z)) + H+ + octadecenoate (18:1(9Z))  (cytosol)
   Genes: A0A2K3D712

1305. triacylglycerol acylhydrolase (16:0/18:1(11Z)/18:1(9Z)) (No11)
   2.7778e-07 prot_A0A2K3D710 + pmet_TAGAH16018111Z1819Z -> 1,2-Diacyl-sn-glycerol (1-hexadecanoyl,2-(11Z)-octadecenoyl, 16:0/18:1(11Z)) + H+ + octadecenoate (18:1(9Z))  (cytosol)
   Genes: A0A2K3D710

1306. triacylglycerol acylhydrolase (16:0/18:1(11Z)/18:1(9Z)) (No12)
   2.7778e-07 prot_A0A2K3D3D3 + pmet_TAGAH16018111Z1819Z -> 1,2-Diacyl-sn-glycerol (1-hexadecanoyl,2-(11Z)-octadecenoyl, 16:0/18:1(11Z)) + H+ + octadecenoate (18:1(9Z))  (cytosol)
   Genes: A0A2K3D3D3

1307. triacylglycerol acylhydrolase (16:0/18:1(11Z)/18:1(9Z)) (No13)
   2.7778e-07 prot_A0A2K3CNS0 + pmet_TAGAH16018111Z1819Z -> 1,2-Diacyl-sn-glycerol (1-hexadecanoyl,2-(11Z)-octadecenoyl, 16:0/18:1(11Z)) + H+ + octadecenoate (18:1(9Z))  (cytosol)
   Genes: A0A2K3CNS0

1308. triacylglycerol acylhydrolase (16:0/18:1(11Z)/18:1(9Z)) (No14)
   2.7778e-07 prot_A0A2K3CNU4 + pmet_TAGAH16018111Z1819Z -> 1,2-Diacyl-sn-glycerol (1-hexadecanoyl,2-(11Z)-octadecenoyl, 16:0/18:1(11Z)) + H+ + octadecenoate (18:1(9Z))  (cytosol)
   Genes: A0A2K3CNU4

1309. triacylglycerol acylhydrolase (16:0/18:1(11Z)/18:1(9Z)) (No15)
   2.7778e-07 prot_A0A2K3DJ66 + pmet_TAGAH16018111Z1819Z -> 1,2-Diacyl-sn-glycerol (1-hexadecanoyl,2-(11Z)-octadecenoyl, 16:0/18:1(11Z)) + H+ + octadecenoate (18:1(9Z))  (cytosol)
   Genes: A0A2K3DJ66

1310. triacylglycerol acylhydrolase (16:0/18:1(11Z)/18:1(11Z)) (No2)
   2.7778e-07 prot_A0A2K3DV73 + pmet_TAGAH16018111Z18111Z -> 1,2-Diacyl-sn-glycerol (1-hexadecanoyl,2-(11Z)-octadecenoyl, 16:0/18:1(11Z)) + H+ + octadecenoate (18:1(11Z))  (cytosol)
   Genes: A0A2K3DV73

1311. triacylglycerol acylhydrolase (16:0/18:1(11Z)/18:1(11Z)) (No3)
   2.7778e-07 prot_A0A2K3CX99 + pmet_TAGAH16018111Z18111Z -> 1,2-Diacyl-sn-glycerol (1-hexadecanoyl,2-(11Z)-octadecenoyl, 16:0/18:1(11Z)) + H+ + octadecenoate (18:1(11Z))  (cytosol)
   Genes: A0A2K3CX99

1312. triacylglycerol acylhydrolase (16:0/18:1(11Z)/18:1(11Z)) (No4)
   2.7778e-07 prot_A0A2K3CXJ3 + pmet_TAGAH16018111Z18111Z -> 1,2-Diacyl-sn-glycerol (1-hexadecanoyl,2-(11Z)-octadecenoyl, 16:0/18:1(11Z)) + H+ + octadecenoate (18:1(11Z))  (cytosol)
   Genes: A0A2K3CXJ3

1313. triacylglycerol acylhydrolase (16:0/18:1(11Z)/18:1(11Z)) (No5)
   2.7778e-07 prot_A8J056 + pmet_TAGAH16018111Z18111Z -> 1,2-Diacyl-sn-glycerol (1-hexadecanoyl,2-(11Z)-octadecenoyl, 16:0/18:1(11Z)) + H+ + octadecenoate (18:1(11Z))  (cytosol)
   Genes: A8J056

1314. triacylglycerol acylhydrolase (16:0/18:1(11Z)/18:1(11Z)) (No6)
   2.7778e-07 prot_A0A2K3DYG4 + pmet_TAGAH16018111Z18111Z -> 1,2-Diacyl-sn-glycerol (1-hexadecanoyl,2-(11Z)-octadecenoyl, 16:0/18:1(11Z)) + H+ + octadecenoate (18:1(11Z))  (cytosol)
   Genes: A0A2K3DYG4

1315. triacylglycerol acylhydrolase (16:0/18:1(11Z)/18:1(11Z)) (No7)
   2.7778e-07 prot_A0A2K3DSP4 + pmet_TAGAH16018111Z18111Z -> 1,2-Diacyl-sn-glycerol (1-hexadecanoyl,2-(11Z)-octadecenoyl, 16:0/18:1(11Z)) + H+ + octadecenoate (18:1(11Z))  (cytosol)
   Genes: A0A2K3DSP4

1316. triacylglycerol acylhydrolase (16:0/18:1(11Z)/18:1(11Z)) (No8)
   2.7778e-07 prot_A0A2K3DNL2 + pmet_TAGAH16018111Z18111Z -> 1,2-Diacyl-sn-glycerol (1-hexadecanoyl,2-(11Z)-octadecenoyl, 16:0/18:1(11Z)) + H+ + octadecenoate (18:1(11Z))  (cytosol)
   Genes: A0A2K3DNL2

1317. triacylglycerol acylhydrolase (16:0/18:1(11Z)/18:1(11Z)) (No9)
   2.7778e-07 prot_A0A2K3DJA9 + pmet_TAGAH16018111Z18111Z -> 1,2-Diacyl-sn-glycerol (1-hexadecanoyl,2-(11Z)-octadecenoyl, 16:0/18:1(11Z)) + H+ + octadecenoate (18:1(11Z))  (cytosol)
   Genes: A0A2K3DJA9

1318. triacylglycerol acylhydrolase (16:0/18:1(11Z)/18:1(11Z)) (No10)
   2.7778e-07 prot_A0A2K3D712 + pmet_TAGAH16018111Z18111Z -> 1,2-Diacyl-sn-glycerol (1-hexadecanoyl,2-(11Z)-octadecenoyl, 16:0/18:1(11Z)) + H+ + octadecenoate (18:1(11Z))  (cytosol)
   Genes: A0A2K3D712

1319. triacylglycerol acylhydrolase (16:0/18:1(11Z)/18:1(11Z)) (No11)
   2.7778e-07 prot_A0A2K3D710 + pmet_TAGAH16018111Z18111Z -> 1,2-Diacyl-sn-glycerol (1-hexadecanoyl,2-(11Z)-octadecenoyl, 16:0/18:1(11Z)) + H+ + octadecenoate (18:1(11Z))  (cytosol)
   Genes: A0A2K3D710

1320. triacylglycerol acylhydrolase (16:0/18:1(11Z)/18:1(11Z)) (No12)
   2.7778e-07 prot_A0A2K3D3D3 + pmet_TAGAH16018111Z18111Z -> 1,2-Diacyl-sn-glycerol (1-hexadecanoyl,2-(11Z)-octadecenoyl, 16:0/18:1(11Z)) + H+ + octadecenoate (18:1(11Z))  (cytosol)
   Genes: A0A2K3D3D3

1321. triacylglycerol acylhydrolase (16:0/18:1(11Z)/18:1(11Z)) (No13)
   2.7778e-07 prot_A0A2K3CNS0 + pmet_TAGAH16018111Z18111Z -> 1,2-Diacyl-sn-glycerol (1-hexadecanoyl,2-(11Z)-octadecenoyl, 16:0/18:1(11Z)) + H+ + octadecenoate (18:1(11Z))  (cytosol)
   Genes: A0A2K3CNS0

1322. triacylglycerol acylhydrolase (16:0/18:1(11Z)/18:1(11Z)) (No14)
   2.7778e-07 prot_A0A2K3CNU4 + pmet_TAGAH16018111Z18111Z -> 1,2-Diacyl-sn-glycerol (1-hexadecanoyl,2-(11Z)-octadecenoyl, 16:0/18:1(11Z)) + H+ + octadecenoate (18:1(11Z))  (cytosol)
   Genes: A0A2K3CNU4

1323. triacylglycerol acylhydrolase (16:0/18:1(11Z)/18:1(11Z)) (No15)
   2.7778e-07 prot_A0A2K3DJ66 + pmet_TAGAH16018111Z18111Z -> 1,2-Diacyl-sn-glycerol (1-hexadecanoyl,2-(11Z)-octadecenoyl, 16:0/18:1(11Z)) + H+ + octadecenoate (18:1(11Z))  (cytosol)
   Genes: A0A2K3DJ66

1324. triacylglycerol acylhydrolase (16:0/18:1(11Z)/18:0) (No2)
   2.7778e-07 prot_A0A2K3DV73 + pmet_TAGAH16018111Z180 -> 1,2-Diacyl-sn-glycerol (1-hexadecanoyl,2-(11Z)-octadecenoyl, 16:0/18:1(11Z)) + H+ + octadecanoate (n-C18:0)  (cytosol)
   Genes: A0A2K3DV73

1325. triacylglycerol acylhydrolase (16:0/18:1(11Z)/18:0) (No3)
   2.7778e-07 prot_A0A2K3CX99 + pmet_TAGAH16018111Z180 -> 1,2-Diacyl-sn-glycerol (1-hexadecanoyl,2-(11Z)-octadecenoyl, 16:0/18:1(11Z)) + H+ + octadecanoate (n-C18:0)  (cytosol)
   Genes: A0A2K3CX99

1326. triacylglycerol acylhydrolase (16:0/18:1(11Z)/18:0) (No4)
   2.7778e-07 prot_A0A2K3CXJ3 + pmet_TAGAH16018111Z180 -> 1,2-Diacyl-sn-glycerol (1-hexadecanoyl,2-(11Z)-octadecenoyl, 16:0/18:1(11Z)) + H+ + octadecanoate (n-C18:0)  (cytosol)
   Genes: A0A2K3CXJ3

1327. triacylglycerol acylhydrolase (16:0/18:1(11Z)/18:0) (No5)
   2.7778e-07 prot_A8J056 + pmet_TAGAH16018111Z180 -> 1,2-Diacyl-sn-glycerol (1-hexadecanoyl,2-(11Z)-octadecenoyl, 16:0/18:1(11Z)) + H+ + octadecanoate (n-C18:0)  (cytosol)
   Genes: A8J056

1328. triacylglycerol acylhydrolase (16:0/18:1(11Z)/18:0) (No6)
   2.7778e-07 prot_A0A2K3DYG4 + pmet_TAGAH16018111Z180 -> 1,2-Diacyl-sn-glycerol (1-hexadecanoyl,2-(11Z)-octadecenoyl, 16:0/18:1(11Z)) + H+ + octadecanoate (n-C18:0)  (cytosol)
   Genes: A0A2K3DYG4

1329. triacylglycerol acylhydrolase (16:0/18:1(11Z)/18:0) (No7)
   2.7778e-07 prot_A0A2K3DSP4 + pmet_TAGAH16018111Z180 -> 1,2-Diacyl-sn-glycerol (1-hexadecanoyl,2-(11Z)-octadecenoyl, 16:0/18:1(11Z)) + H+ + octadecanoate (n-C18:0)  (cytosol)
   Genes: A0A2K3DSP4

1330. triacylglycerol acylhydrolase (16:0/18:1(11Z)/18:0) (No8)
   2.7778e-07 prot_A0A2K3DNL2 + pmet_TAGAH16018111Z180 -> 1,2-Diacyl-sn-glycerol (1-hexadecanoyl,2-(11Z)-octadecenoyl, 16:0/18:1(11Z)) + H+ + octadecanoate (n-C18:0)  (cytosol)
   Genes: A0A2K3DNL2

1331. triacylglycerol acylhydrolase (16:0/18:1(11Z)/18:0) (No9)
   2.7778e-07 prot_A0A2K3DJA9 + pmet_TAGAH16018111Z180 -> 1,2-Diacyl-sn-glycerol (1-hexadecanoyl,2-(11Z)-octadecenoyl, 16:0/18:1(11Z)) + H+ + octadecanoate (n-C18:0)  (cytosol)
   Genes: A0A2K3DJA9

1332. triacylglycerol acylhydrolase (16:0/18:1(11Z)/18:0) (No10)
   2.7778e-07 prot_A0A2K3D712 + pmet_TAGAH16018111Z180 -> 1,2-Diacyl-sn-glycerol (1-hexadecanoyl,2-(11Z)-octadecenoyl, 16:0/18:1(11Z)) + H+ + octadecanoate (n-C18:0)  (cytosol)
   Genes: A0A2K3D712

1333. triacylglycerol acylhydrolase (16:0/18:1(11Z)/18:0) (No11)
   2.7778e-07 prot_A0A2K3D710 + pmet_TAGAH16018111Z180 -> 1,2-Diacyl-sn-glycerol (1-hexadecanoyl,2-(11Z)-octadecenoyl, 16:0/18:1(11Z)) + H+ + octadecanoate (n-C18:0)  (cytosol)
   Genes: A0A2K3D710

1334. triacylglycerol acylhydrolase (16:0/18:1(11Z)/18:0) (No12)
   2.7778e-07 prot_A0A2K3D3D3 + pmet_TAGAH16018111Z180 -> 1,2-Diacyl-sn-glycerol (1-hexadecanoyl,2-(11Z)-octadecenoyl, 16:0/18:1(11Z)) + H+ + octadecanoate (n-C18:0)  (cytosol)
   Genes: A0A2K3D3D3

1335. triacylglycerol acylhydrolase (16:0/18:1(11Z)/18:0) (No13)
   2.7778e-07 prot_A0A2K3CNS0 + pmet_TAGAH16018111Z180 -> 1,2-Diacyl-sn-glycerol (1-hexadecanoyl,2-(11Z)-octadecenoyl, 16:0/18:1(11Z)) + H+ + octadecanoate (n-C18:0)  (cytosol)
   Genes: A0A2K3CNS0

1336. triacylglycerol acylhydrolase (16:0/18:1(11Z)/18:0) (No14)
   2.7778e-07 prot_A0A2K3CNU4 + pmet_TAGAH16018111Z180 -> 1,2-Diacyl-sn-glycerol (1-hexadecanoyl,2-(11Z)-octadecenoyl, 16:0/18:1(11Z)) + H+ + octadecanoate (n-C18:0)  (cytosol)
   Genes: A0A2K3CNU4

1337. triacylglycerol acylhydrolase (16:0/18:1(11Z)/18:0) (No15)
   2.7778e-07 prot_A0A2K3DJ66 + pmet_TAGAH16018111Z180 -> 1,2-Diacyl-sn-glycerol (1-hexadecanoyl,2-(11Z)-octadecenoyl, 16:0/18:1(11Z)) + H+ + octadecanoate (n-C18:0)  (cytosol)
   Genes: A0A2K3DJ66

1338. acyl-CoA: diacylglycerol acyltransferase (18:0) (No2)
   7.1408e-08 prot_R9YW17 + pmet_ACOADAGAT16018111Z180 -> Coenzyme A + Triacylglycerol (16:0/18:1(11Z)/18:0)  (cytosol)
   Genes: R9YW17

1339. acyl-CoA: diacylglycerol acyltransferase (18:0) (No3)
   7.1408e-08 prot_A8IXB2 + pmet_ACOADAGAT16018111Z180 -> Coenzyme A + Triacylglycerol (16:0/18:1(11Z)/18:0)  (cytosol)
   Genes: A8IXB2

1340. acyl-CoA: diacylglycerol acyltransferase (18:0) (No4)
   7.1408e-08 prot_A8J110 + pmet_ACOADAGAT16018111Z180 -> Coenzyme A + Triacylglycerol (16:0/18:1(11Z)/18:0)  (cytosol)
   Genes: A8J110

1341. acyl-CoA: diacylglycerol acyltransferase (18:0) (No5)
   7.1408e-08 prot_A8INZ7 + pmet_ACOADAGAT16018111Z180 -> Coenzyme A + Triacylglycerol (16:0/18:1(11Z)/18:0)  (cytosol)
   Genes: A8INZ7

1342. acyl-CoA: diacylglycerol acyltransferase (18:0) (No6)
   7.1408e-08 prot_A0A2K3E0F5 + pmet_ACOADAGAT16018111Z180 -> Coenzyme A + Triacylglycerol (16:0/18:1(11Z)/18:0)  (cytosol)
   Genes: A0A2K3E0F5

1343. acyl-CoA: diacylglycerol acyltransferase (18:0) (arm)
   1,2-Diacyl-sn-glycerol (1-hexadecanoyl,2-(9Z)-octadecenoyl, 16:0/18:1(9Z)) + octadecanoyl-coa -> pmet_ACOADAGAT1601819Z180  (cytosol)
   Genes: A0A2K3E7S4 or R9YW17 or A8IXB2 or A8J110 or A8INZ7 or A0A2K3E0F5

1344. acyl-CoA: diacylglycerol acyltransferase (18:0) (No1)
   0.00030193 prot_A0A2K3E7S4 + pmet_ACOADAGAT1601819Z180 -> Coenzyme A + Triacylglycerol (16:0/18:1(9Z)/18:0)  (cytosol)
   Genes: A0A2K3E7S4

1345. triacylglycerol acylhydrolase (16:0/18:1(9Z)/18:0) (arm)
   H2O + Triacylglycerol (16:0/18:1(9Z)/18:0) -> pmet_TAGAH1601819Z180  (cytosol)
   Genes: A0A2K3E4U8 or A0A2K3DV73 or A0A2K3CX99 or A0A2K3CXJ3 or A8J056 or A0A2K3DYG4 or A0A2K3DSP4 or A0A2K3DNL2 or A0A2K3DJA9 or A0A2K3D712 or A0A2K3D710 or A0A2K3D3D3 or A0A2K3CNS0 or A0A2K3CNU4 or A0A2K3DJ66

1346. triacylglycerol acylhydrolase (16:0/18:1(9Z)/18:0) (No1)
   2.7778e-07 prot_A0A2K3E4U8 + pmet_TAGAH1601819Z180 -> 1,2-Diacyl-sn-glycerol (1-hexadecanoyl,2-(9Z)-octadecenoyl, 16:0/18:1(9Z)) + H+ + octadecanoate (n-C18:0)  (cytosol)
   Genes: A0A2K3E4U8

1347. acyl-CoA: diacylglycerol acyltransferase (16:0) (arm)
   1,2-Diacyl-sn-glycerol (1-hexadecanoyl,2-(9Z)-octadecenoyl, 16:0/18:1(9Z)) + Palmitoyl-CoA (n-C16:0CoA) -> pmet_ACOADAGAT1601819Z160  (cytosol)
   Genes: A0A2K3E7S4 or R9YW17 or A8IXB2 or A8J110 or A8INZ7 or A0A2K3E0F5

1348. acyl-CoA: diacylglycerol acyltransferase (16:0) (No1)
   0.00030193 prot_A0A2K3E7S4 + pmet_ACOADAGAT1601819Z160 -> Coenzyme A + Triacylglycerol (16:0/18:1(9Z)/16:0)  (cytosol)
   Genes: A0A2K3E7S4

1349. acyl-CoA: diacylglycerol acyltransferase (16:0) (No2)
   7.1408e-08 prot_R9YW17 + pmet_ACOADAGAT1601819Z160 -> Coenzyme A + Triacylglycerol (16:0/18:1(9Z)/16:0)  (cytosol)
   Genes: R9YW17

1350. acyl-CoA: diacylglycerol acyltransferase (16:0) (No3)
   7.1408e-08 prot_A8IXB2 + pmet_ACOADAGAT1601819Z160 -> Coenzyme A + Triacylglycerol (16:0/18:1(9Z)/16:0)  (cytosol)
   Genes: A8IXB2

1351. acyl-CoA: diacylglycerol acyltransferase (16:0) (No4)
   7.1408e-08 prot_A8J110 + pmet_ACOADAGAT1601819Z160 -> Coenzyme A + Triacylglycerol (16:0/18:1(9Z)/16:0)  (cytosol)
   Genes: A8J110

1352. acyl-CoA: diacylglycerol acyltransferase (16:0) (No5)
   7.1408e-08 prot_A8INZ7 + pmet_ACOADAGAT1601819Z160 -> Coenzyme A + Triacylglycerol (16:0/18:1(9Z)/16:0)  (cytosol)
   Genes: A8INZ7

1353. acyl-CoA: diacylglycerol acyltransferase (16:0) (No6)
   7.1408e-08 prot_A0A2K3E0F5 + pmet_ACOADAGAT1601819Z160 -> Coenzyme A + Triacylglycerol (16:0/18:1(9Z)/16:0)  (cytosol)
   Genes: A0A2K3E0F5

1354. acyl-CoA: diacylglycerol acyltransferase (18:3(5Z,9Z,12Z)) (arm)
   1,2-Diacyl-sn-glycerol (1-hexadecanoyl,2-(9Z)-octadecenoyl, 16:0/18:1(9Z)) + pinolenyl-coa -> pmet_ACOADAGAT1601819Z1835Z9Z12Z  (cytosol)
   Genes: A0A2K3E7S4 or R9YW17 or A8IXB2 or A8J110 or A8INZ7 or A0A2K3E0F5

1355. acyl-CoA: diacylglycerol acyltransferase (18:3(5Z,9Z,12Z)) (No1)
   0.00030193 prot_A0A2K3E7S4 + pmet_ACOADAGAT1601819Z1835Z9Z12Z -> Coenzyme A + Triacylglycerol (16:0/18:1(9Z)/18:3(5Z,9Z,12Z))  (cytosol)
   Genes: A0A2K3E7S4

1356. triacylglycerol acylhydrolase (16:0/18:1(9Z)/18:3(5Z,9Z,12Z)) (arm)
   H2O + Triacylglycerol (16:0/18:1(9Z)/18:3(5Z,9Z,12Z)) -> pmet_TAGAH1601819Z1835Z9Z12Z  (cytosol)
   Genes: A0A2K3E4U8 or A0A2K3DV73 or A0A2K3CX99 or A0A2K3CXJ3 or A8J056 or A0A2K3DYG4 or A0A2K3DSP4 or A0A2K3DNL2 or A0A2K3DJA9 or A0A2K3D712 or A0A2K3D710 or A0A2K3D3D3 or A0A2K3CNS0 or A0A2K3CNU4 or A0A2K3DJ66

1357. triacylglycerol acylhydrolase (16:0/18:1(9Z)/18:3(5Z,9Z,12Z)) (No1)
   2.7778e-07 prot_A0A2K3E4U8 + pmet_TAGAH1601819Z1835Z9Z12Z -> 1,2-Diacyl-sn-glycerol (1-hexadecanoyl,2-(9Z)-octadecenoyl, 16:0/18:1(9Z)) + H+ + pinolenic acid (18:3(5Z,9Z,12Z))  (cytosol)
   Genes: A0A2K3E4U8

Subsystem: Glycerolipid metabolism